ftINIT_iMiceBrain (BaloniLab/iMiceBrain): Transport, extracellular (part 1 of 12)
Organism: Mus musculus
2013 reactions and 273 genes.

1. N1-Methylnicotinamide transport
   H2O [cytoplasm] + 1-Methylnicotinamide [cytoplasm] + ATP [cytoplasm] -> 1-Methylnicotinamide [extracellular] + ADP [cytoplasm] + H+ [cytoplasm] + Orthophosphate [cytoplasm]

2. 24,25-Dihydroxyvitamin D3 transport from cytoplasm
   (24R)-24,25-Dihydroxycalciol [cytoplasm] -> (24R)-24,25-Dihydroxycalciol [extracellular]

3. Xenobiotic transport
   2-Hydroxy-4-Nitrophenolate [extracellular] <-> 2-Hydroxy-4-Nitrophenolate [cytoplasm]

4. 3,4-Dihydroxyphenylethyleneglycol transport (diffusion)
   3,4-Dihydroxyphenylethyleneglycol [cytoplasm] <-> 3,4-Dihydroxyphenylethyleneglycol [extracellular]

5. 3,4-Dihydroxy-L-phenylalanine transport
   L-Dopa [extracellular] <-> L-Dopa [cytoplasm]
   Genes: Slc16a10

6. 3MLDA extracellular transport via diffusion
   3-Methylimidazoleacetic Acid [cytoplasm] <-> 3-Methylimidazoleacetic Acid [extracellular]

7. Xenobiotic transport
   4-Hydroxy Debrisoquine [extracellular] <-> 4-Hydroxy Debrisoquine [cytoplasm]

8. 4-methylpentanal transport
   4-Methylpentanal [cytoplasm] <-> 4-Methylpentanal [extracellular]

9. Xenobiotic transport
   4-Hydroxy Tolbutamide [extracellular] <-> 4-Hydroxy Tolbutamide [cytoplasm]

10. Xenobiotic transport
   4-Nitrophenyl Sulfate [extracellular] <-> 4-Nitrophenyl Sulfate [cytoplasm]

11. Xenobiotic transport
   4-Nitrophenolate [extracellular] <-> 4-Nitrophenolate [cytoplasm]

12. 4-Pyridoxal secretion
   H2O [cytoplasm] + ATP [cytoplasm] + 4-Pyridoxate [cytoplasm] -> ADP [cytoplasm] + H+ [cytoplasm] + Orthophosphate [cytoplasm] + 4-Pyridoxate [extracellular]

13. Glucuronidated compound transport
   H2O [cytoplasm] + ATP [cytoplasm] + 5Alpha-Dihydrotestosterone Glucuronide [cytoplasm] -> ADP [cytoplasm] + H+ [cytoplasm] + Orthophosphate [cytoplasm] + 5Alpha-Dihydrotestosterone Glucuronide [extracellular]
   Genes: Abcc1

14. 5-Formyltetrahydrofolate Transport via Anion Exchange
   H2O [cytoplasm] + 5-Formyltetrahydrofolate [extracellular] <-> 5-Formyltetrahydrofolate [cytoplasm] + H2O [extracellular]
   Genes: Slc19a1

15. Xenobiotic transport
   5-Hydroxy Omeprazole [extracellular] <-> 5-Hydroxy Omeprazole [cytoplasm]

16. 5-Hydroxy-L-Tryptophan Secretion via Secretory Vesicle (ATP Driven)
   H2O [cytoplasm] + ATP [cytoplasm] + 5-Hydroxy-L-Tryptophan [cytoplasm] -> ADP [cytoplasm] + H+ [cytoplasm] + Orthophosphate [cytoplasm] + 5-Hydroxy-L-Tryptophan [extracellular]
   Genes: Slc18a1 or Slc18a2

17. 5-Methyltetrahydrofolate transport via receptor binding and protolysis
   5-Methyltetrahydrofolate [extracellular] <-> 5-Methyltetrahydrofolate [cytoplasm]
   Genes: Folr1 or Folr2

18. 5-Methyltetrahydrofolate Transport via Anion Exchange
   H2O [cytoplasm] + 5-Methyltetrahydrofolate [extracellular] <-> H2O [extracellular] + 5-Methyltetrahydrofolate [cytoplasm]
   Genes: Slc19a1

19. Hydroxylated testosterone transport
   6-Beta-Hydroxy Testosterone [cytoplasm] <-> 6-Beta-Hydroxy Testosterone [extracellular]

20. ABUTt4 LPAREN 2 RPAREN r
   2 Sodium [extracellular] + 4-Aminobutanoate [extracellular] <-> 2 Sodium [cytoplasm] + 4-Aminobutanoate [cytoplasm]
   Genes: Slc6a1 or Slc6a11 or Slc6a13 or Slc6a12

21. GABA Transport by Bgt
   Sodium [extracellular] + 4-Aminobutanoate [extracellular] + Chloride [extracellular] <-> Sodium [cytoplasm] + 4-Aminobutanoate [cytoplasm] + Chloride [cytoplasm]
   Genes: Slc6a12

22. 4 aminobutyrate reversible transport in via proton symport
   H+ [extracellular] + 4-Aminobutanoate [extracellular] <-> H+ [cytoplasm] + 4-Aminobutanoate [cytoplasm]
   Genes: Slc36a1

23. Bicarbonate transport (Cl-/HCO3- exchange)
   Bicarbonate [extracellular] + Chloride [cytoplasm] <-> Bicarbonate [cytoplasm] + Chloride [extracellular]
   Genes: Slc4a2 or Slc4a9 or Slc4a1 or Slc4a3

24. Chloride transport via formate countertransport
   Chloride [extracellular] + 2 Formate [cytoplasm] -> Chloride [cytoplasm] + 2 Formate [extracellular]
   Genes: Slc26a4

25. K+-Cl- cotransporter (NH4+)
   Ammonium [extracellular] + Chloride [extracellular] <-> Ammonium [cytoplasm] + Chloride [cytoplasm]
   Genes: Slc12a4 or Slc12a7 or Slc12a6

26. K+-Cl- cotransport
   Potassium [extracellular] + Chloride [extracellular] <-> Potassium [cytoplasm] + Chloride [cytoplasm]
   Genes: Slc12a7 or Slc12a5 or Slc12a6 or Slc12a4

27. Na+-K+-Cl- cotransport (NH4+)
   Sodium [extracellular] + Ammonium [extracellular] + 2 Chloride [extracellular] <-> Ammonium [cytoplasm] + Sodium [cytoplasm] + 2 Chloride [cytoplasm]
   Genes: Slc12a1 or Slc12a2

28. Na+-K+-Cl- cotransport
   Sodium [extracellular] + Potassium [extracellular] + 2 Chloride [extracellular] <-> Sodium [cytoplasm] + Potassium [cytoplasm] + 2 Chloride [cytoplasm]
   Genes: Slc12a1 or Slc12a2

29. Sulfate transport via chloride countertransport (2:1)
   Chloride [cytoplasm] + 2 Sulfate [extracellular] -> Chloride [extracellular] + 2 Sulfate [cytoplasm]
   Genes: Slc26a6

30. Chloride transport via bicarbonate countertransport (2:1)
   Bicarbonate [cytoplasm] + 2 Chloride [extracellular] -> Bicarbonate [extracellular] + 2 Chloride [cytoplasm]
   Genes: Slc26a6

31. GLYt7 LPAREN 311 RPAREN r
   3 Sodium [extracellular] + Glycine [extracellular] + Chloride [extracellular] <-> 3 Sodium [cytoplasm] + Glycine [cytoplasm] + Chloride [cytoplasm]
   Genes: Slc6a5

32. Betaine Transport by Bgt
   Sodium [extracellular] + Chloride [extracellular] + Glycine Betaine [extracellular] <-> Sodium [cytoplasm] + Glycine Betaine [cytoplasm] + Chloride [cytoplasm]
   Genes: Slc6a12

33. Major Facilitator(MFS) TCDB:2.A.1.14.6
   Chloride [extracellular] <-> Chloride [cytoplasm]
   Genes: Cftr

34. 2-Methylbutyrylglycine Transport, Extracellular
   3 Sodium [cytoplasm] + Chloride [cytoplasm] + 2-Methylbutyrylglycine [cytoplasm] <-> 3 Sodium [extracellular] + Chloride [extracellular] + 2-Methylbutyrylglycine [extracellular]
   Genes: Slc6a5

35. Chloride transport via iodide countertransport
   Chloride [extracellular] + 2 Iodide [cytoplasm] -> Chloride [cytoplasm] + 2 Iodide [extracellular]
   Genes: Slc26a4

36. 3-Methyl-Crotonyl-Glycine Transport, Extracellular
   3 Sodium [cytoplasm] + Chloride [cytoplasm] + 3-Methylcrotonoylglycine [cytoplasm] <-> 3 Sodium [extracellular] + Chloride [extracellular] + 3-Methylcrotonoylglycine [extracellular]
   Genes: Slc6a5

37. Chloride Transport via Hydroxide Antiport (2:1)
   H2O [cytoplasm] + 2 Chloride [extracellular] -> H2O [extracellular] + 2 Chloride [cytoplasm]
   Genes: Slc26a6

38. Isovalerylglycine Transport, Extracellular
   3 Sodium [cytoplasm] + Chloride [cytoplasm] + Isovalerylglycine [cytoplasm] <-> 3 Sodium [extracellular] + Chloride [extracellular] + Isovalerylglycine [extracellular]
   Genes: Slc6a5

39. Chloride transport via oxalate countertransport (2:1)
   2 Chloride [extracellular] + Oxalate [cytoplasm] -> 2 Chloride [cytoplasm] + Oxalate [extracellular]
   Genes: Slc26a6

40. Oxalate transport via bicarbonate countertransport
   2 Bicarbonate [cytoplasm] + Oxalate [extracellular] -> 2 Bicarbonate [extracellular] + Oxalate [cytoplasm]
   Genes: Slc26a2 or Slc26a1 or Slc26a3

41. Bicarbonate transport (Na/HCO3 1:2 cotransport)
   2 Bicarbonate [extracellular] + Sodium [extracellular] <-> 2 Bicarbonate [cytoplasm] + Sodium [cytoplasm]
   Genes: Slc4a5 or Slc4a4

42. Bilirubin beta-diglucuronide transport via bicarbonate countertransport
   Bicarbonate [cytoplasm] + Bis(Beta-Glucosyluronate)Bilirubin [extracellular] <-> Bicarbonate [extracellular] + Bis(Beta-Glucosyluronate)Bilirubin [cytoplasm]
   Genes: Slco2b1

43. Bilirubin beta-diglucuronide transport MDR
   H2O [cytoplasm] + ATP [cytoplasm] + Bis(Beta-Glucosyluronate)Bilirubin [cytoplasm] -> ADP [cytoplasm] + H+ [cytoplasm] + Orthophosphate [cytoplasm] + Bis(Beta-Glucosyluronate)Bilirubin [extracellular]
   Genes: Abcc1 or Abcc2 or Abcc3

44. Resistance-Nodulation-Cell Division (RND) TCDB:2.A.60.1.5
   Bicarbonate [cytoplasm] + Bis(Beta-Glucosyluronate)Bilirubin [extracellular] + Reduced Glutathione [cytoplasm] <-> Bicarbonate [extracellular] + Bis(Beta-Glucosyluronate)Bilirubin [cytoplasm] + Reduced Glutathione [extracellular]
   Genes: Slco2b1

45. Organic anion transporter 5 Utilized transport
   Bis(Beta-Glucosyluronate)Bilirubin [extracellular] <-> Bis(Beta-Glucosyluronate)Bilirubin [cytoplasm]
   Genes: Slc22a27 or Slc22a19 or Slc22a26 or Slc22a29 or Slc22a30 or Slc22a28

46. Resistance-Nodulation-Cell Division (RND) TCDB:2.A.60.1.14
   Bicarbonate [cytoplasm] + Cholate [extracellular] + Reduced Glutathione [cytoplasm] <-> Bicarbonate [extracellular] + Cholate [cytoplasm] + Reduced Glutathione [extracellular]
   Genes: Slco1a5

47. Cholate transport via bicarbonate countertransport
   Bicarbonate [cytoplasm] + Cholate [extracellular] <-> Bicarbonate [extracellular] + Cholate [cytoplasm]
   Genes: Slco1a5 or Slco2b1

48. ABC bile acid transporter
   H2O [cytoplasm] + ATP [cytoplasm] + Cholate [cytoplasm] -> ADP [cytoplasm] + H+ [cytoplasm] + Orthophosphate [cytoplasm] + Cholate [extracellular]
   Genes: Abcc3 or Abcb11

49. Cholate transport via sodium cotransport
   2 Sodium [extracellular] + Cholate [extracellular] -> 2 Sodium [cytoplasm] + Cholate [cytoplasm]
   Genes: Slc10a1 or Slc10a2

50. Resistance-Nodulation-Cell Division (RND) TCDB:2.A.60.1.14
   Bicarbonate [cytoplasm] + Cholate [extracellular] + Glutathionyl-Leuc4 [cytoplasm] -> Bicarbonate [extracellular] + Cholate [cytoplasm] + Glutathionyl-Leuc4 [extracellular]
   Genes: Slco1a5

51. Resistance-Nodulation-Cell Division (RND) TCDB:2.A.60.1.14
   Bicarbonate [extracellular] + Histamine [cytoplasm] + Glutathionyl-Leuc4 [extracellular] -> Bicarbonate [cytoplasm] + Histamine [extracellular] + Glutathionyl-Leuc4 [cytoplasm]
   Genes: Slco1a5

52. ATP-Binding Cassette (ABC) Tcdb:3.A.1.208.15
   H2O [cytoplasm] + ATP [cytoplasm] + Glutathionyl-Leuc4 [cytoplasm] -> ADP [cytoplasm] + H+ [cytoplasm] + Orthophosphate [cytoplasm] + Glutathionyl-Leuc4 [extracellular]
   Genes: Abcc5

53. Resistance-Nodulation-Cell Division (RND) TCDB:2.A.60.1.14
   Bicarbonate [extracellular] + Norepinephrine [cytoplasm] + Glutathionyl-Leuc4 [extracellular] -> Bicarbonate [cytoplasm] + Norepinephrine [extracellular] + Glutathionyl-Leuc4 [cytoplasm]
   Genes: Slco1a5

54. Resistance-Nodulation-Cell Division (RND) TCDB:2.A.60.1.14
   Bicarbonate [cytoplasm] + Glycocholate [extracellular] + Glutathionyl-Leuc4 [cytoplasm] -> Bicarbonate [extracellular] + Glycocholate [cytoplasm] + Glutathionyl-Leuc4 [extracellular]
   Genes: Slco1a5

55. Resistance-Nodulation-Cell Division (RND) TCDB:2.A.60.1.14
   Bicarbonate [extracellular] + Serotonin [cytoplasm] + Glutathionyl-Leuc4 [extracellular] -> Bicarbonate [cytoplasm] + Serotonin [extracellular] + Glutathionyl-Leuc4 [cytoplasm]
   Genes: Slco1a5

56. Resistance-Nodulation-Cell Division (RND) TCDB:2.A.60.1.14
   Bicarbonate [cytoplasm] + Chenodeoxycholate [extracellular] + Glutathionyl-Leuc4 [cytoplasm] -> Bicarbonate [extracellular] + Chenodeoxycholate [cytoplasm] + Glutathionyl-Leuc4 [extracellular]
   Genes: Slco1a5

57. ATP-binding Cassette (ABC) TCDB:3.A.1.208.2
   H2O [cytoplasm] + ATP [cytoplasm] + Chenodeoxycholate [cytoplasm] -> ADP [cytoplasm] + H+ [cytoplasm] + Orthophosphate [cytoplasm] + Chenodeoxycholate [extracellular]
   Genes: Abcc2

58. Glycoside-Pentoside-Hexuronide (GPH):Cation Symporter TCDB:2.A.28.1.1
   2 Sodium [extracellular] + Chenodeoxycholate [extracellular] -> 2 Sodium [cytoplasm] + Chenodeoxycholate [cytoplasm]
   Genes: Slc10a1

59. Formation of Sulfochenodeoxycholate
   3'-Phosphoadenylyl Sulfate + Chenodeoxycholate -> H+ + Adenosine 3,5-Bismonophosphate + Sulfochenodeoxycholate  (cytoplasm)
   Genes: Sult2a1 or Sult2a6 or Sult2a5 or Sult2a3 or Sult2a4

60. Transport of Bile Acid, Sulfochenodeoxycholate, Active Transport
   H2O [cytoplasm] + ATP [cytoplasm] + Sulfochenodeoxycholate [cytoplasm] -> ADP [cytoplasm] + H+ [cytoplasm] + Orthophosphate [cytoplasm] + Sulfochenodeoxycholate [extracellular]
   Genes: Abcc3 or Abcc4 or Abcc2 or Abcg2

61. Glycoside-Pentoside-Hexuronide (GPH):Cation Symporter TCDB:2.A.28.1.1
   2 Sodium [extracellular] + Sulfochenodeoxycholate [extracellular] -> 2 Sodium [cytoplasm] + Sulfochenodeoxycholate [cytoplasm]
   Genes: Slc10a1

62. Chenodeoxycholic acid 3-sulfate transport via bicarbonate countertransport
   Bicarbonate [cytoplasm] + Sulfochenodeoxycholate [extracellular] <-> Bicarbonate [extracellular] + Sulfochenodeoxycholate [cytoplasm]
   Genes: Slco1b2 or Slco2b1

63. Bilirubin monoglucuronide transport via bicarbonate countertransport
   Bicarbonate [cytoplasm] + Mono(Glucosyluronic Acid)Bilirubin [extracellular] <-> Bicarbonate [extracellular] + Mono(Glucosyluronic Acid)Bilirubin [cytoplasm]
   Genes: Slco2b1 or Slco1b2

64. Bilirubin monoglucuronide transport MDR
   H2O [cytoplasm] + ATP [cytoplasm] + Mono(Glucosyluronic Acid)Bilirubin [cytoplasm] -> ADP [cytoplasm] + H+ [cytoplasm] + Orthophosphate [cytoplasm] + Mono(Glucosyluronic Acid)Bilirubin [extracellular]
   Genes: Abcc1

65. Resistance-Nodulation-Cell Division (RND) TCDB:2.A.60.1.5
   Bicarbonate [cytoplasm] + Mono(Glucosyluronic Acid)Bilirubin [extracellular] + Reduced Glutathione [cytoplasm] <-> Bicarbonate [extracellular] + Mono(Glucosyluronic Acid)Bilirubin [cytoplasm] + Reduced Glutathione [extracellular]
   Genes: Slco2b1

66. Organic anion transporter 5 Utilized transport
   Mono(Glucosyluronic Acid)Bilirubin [extracellular] <-> Mono(Glucosyluronic Acid)Bilirubin [cytoplasm]
   Genes: Slc22a27 or Slc22a19 or Slc22a26 or Slc22a29 or Slc22a30 or Slc22a28

67. Resistance-Nodulation-Cell Division (RND) TCDB:2.A.60.1.14
   Bicarbonate [cytoplasm] + Reduced Glutathione [cytoplasm] + Glycocholate [extracellular] <-> Bicarbonate [extracellular] + Reduced Glutathione [extracellular] + Glycocholate [cytoplasm]
   Genes: Slco1a5

68. Glycocholate transport via bicarbonate countertransport
   Bicarbonate [cytoplasm] + Glycocholate [extracellular] <-> Bicarbonate [extracellular] + Glycocholate [cytoplasm]
   Genes: Slco1a5 or Slco1b2 or Slco2b1

69. ABC bile acid transporter
   H2O [cytoplasm] + ATP [cytoplasm] + Glycocholate [cytoplasm] -> ADP [cytoplasm] + H+ [cytoplasm] + Orthophosphate [cytoplasm] + Glycocholate [extracellular]
   Genes: Abcc3 or Abcb11

70. Glycocholate transport via sodium cotransport
   2 Sodium [extracellular] + Glycocholate [extracellular] -> 2 Sodium [cytoplasm] + Glycocholate [cytoplasm]
   Genes: Slc10a1 or Slc10a2

71. Glycoside-Pentoside-Hexuronide (Gph):Cation Symporter Tcdb:2.A.28.1.1
   Sodium [extracellular] + Glycocholate [extracellular] -> Sodium [cytoplasm] + Glycocholate [cytoplasm]
   Genes: Slc10a1

72. Resistance-Nodulation-Cell Division (RND) TCDB:2.A.60.1.14
   Bicarbonate [cytoplasm] + Glycocholate [extracellular] + 1-(S-Glutathionyl)-2,4-Dinitrobenzene [cytoplasm] -> Bicarbonate [extracellular] + Glycocholate [cytoplasm] + 1-(S-Glutathionyl)-2,4-Dinitrobenzene [extracellular]
   Genes: Slco1a5

73. Resistance-Nodulation-Cell Division (RND) TCDB:2.A.60.1.14
   Bicarbonate [extracellular] + Histamine [cytoplasm] + 1-(S-Glutathionyl)-2,4-Dinitrobenzene [extracellular] -> Bicarbonate [cytoplasm] + Histamine [extracellular] + 1-(S-Glutathionyl)-2,4-Dinitrobenzene [cytoplasm]
   Genes: Slco1a5

74. ATP-Binding Cassette (ABC) Tcdb:3.A.1.208.15
   H2O [cytoplasm] + ATP [cytoplasm] + 1-(S-Glutathionyl)-2,4-Dinitrobenzene [cytoplasm] -> ADP [cytoplasm] + H+ [cytoplasm] + Orthophosphate [cytoplasm] + 1-(S-Glutathionyl)-2,4-Dinitrobenzene [extracellular]
   Genes: Abcc5

75. Resistance-Nodulation-Cell Division (RND) TCDB:2.A.60.1.14
   Bicarbonate [extracellular] + Norepinephrine [cytoplasm] + 1-(S-Glutathionyl)-2,4-Dinitrobenzene [extracellular] -> Bicarbonate [cytoplasm] + Norepinephrine [extracellular] + 1-(S-Glutathionyl)-2,4-Dinitrobenzene [cytoplasm]
   Genes: Slco1a5

76. Resistance-Nodulation-Cell Division (RND) TCDB:2.A.60.1.14
   Bicarbonate [cytoplasm] + Cholate [extracellular] + 1-(S-Glutathionyl)-2,4-Dinitrobenzene [cytoplasm] -> Bicarbonate [extracellular] + Cholate [cytoplasm] + 1-(S-Glutathionyl)-2,4-Dinitrobenzene [extracellular]
   Genes: Slco1a5

77. Resistance-Nodulation-Cell Division (RND) TCDB:2.A.60.1.14
   Bicarbonate [extracellular] + Serotonin [cytoplasm] + 1-(S-Glutathionyl)-2,4-Dinitrobenzene [extracellular] -> Bicarbonate [cytoplasm] + Serotonin [extracellular] + 1-(S-Glutathionyl)-2,4-Dinitrobenzene [cytoplasm]
   Genes: Slco1a5

78. Resistance-Nodulation-Cell Division (RND) TCDB:2.A.60.1.14
   Bicarbonate [cytoplasm] + Chenodeoxycholate [extracellular] + 1-(S-Glutathionyl)-2,4-Dinitrobenzene [cytoplasm] -> Bicarbonate [extracellular] + Chenodeoxycholate [cytoplasm] + 1-(S-Glutathionyl)-2,4-Dinitrobenzene [extracellular]
   Genes: Slco1a5

79. Resistance-Nodulation-Cell Division (RND) TCDB:2.A.60.1.14
   Bicarbonate [extracellular] + Acetylcholine [cytoplasm] + 1-(S-Glutathionyl)-2,4-Dinitrobenzene [extracellular] -> Bicarbonate [cytoplasm] + Acetylcholine [extracellular] + 1-(S-Glutathionyl)-2,4-Dinitrobenzene [cytoplasm]
   Genes: Slco1a5

80. Resistance-Nodulation-Cell Division (RND) TCDB:2.A.60.1.14
   Bicarbonate [cytoplasm] + Taurocholic acid [extracellular] + 1-(S-Glutathionyl)-2,4-Dinitrobenzene [cytoplasm] -> Bicarbonate [extracellular] + Taurocholic acid [cytoplasm] + 1-(S-Glutathionyl)-2,4-Dinitrobenzene [extracellular]
   Genes: Slco1a5

81. Resistance-Nodulation-Cell Division (RND) TCDB:2.A.60.1.14
   Bicarbonate [extracellular] + Dopamine [cytoplasm] + 1-(S-Glutathionyl)-2,4-Dinitrobenzene [extracellular] -> Bicarbonate [cytoplasm] + Dopamine [extracellular] + 1-(S-Glutathionyl)-2,4-Dinitrobenzene [cytoplasm]
   Genes: Slco1a5

82. Resistance-Nodulation-Cell Division (RND) TCDB:2.A.60.1.14
   Bicarbonate [cytoplasm] + Taurochenodeoxycholate [extracellular] + 1-(S-Glutathionyl)-2,4-Dinitrobenzene [cytoplasm] -> Bicarbonate [extracellular] + Taurochenodeoxycholate [cytoplasm] + 1-(S-Glutathionyl)-2,4-Dinitrobenzene [extracellular]
   Genes: Slco1a5

83. Bilirubin transport via bicarbonate countertransport
   Bicarbonate [cytoplasm] + Bilirubin [extracellular] <-> Bicarbonate [extracellular] + Bilirubin [cytoplasm]
   Genes: Slco2b1

84. Resistance-Nodulation-Cell Division (RND) TCDB:2.A.60.1.14
   Bicarbonate [cytoplasm] + Bilirubin [extracellular] + Reduced Glutathione [cytoplasm] <-> Bicarbonate [extracellular] + Bilirubin [cytoplasm] + Reduced Glutathione [extracellular]
   Genes: Slco1a5

85. Resistance-Nodulation-Cell Division (RND) TCDB:2.A.60.1.14
   Bicarbonate [cytoplasm] + Reduced Glutathione [cytoplasm] + Taurocholic acid [extracellular] <-> Bicarbonate [extracellular] + Reduced Glutathione [extracellular] + Taurocholic acid [cytoplasm]
   Genes: Slco1a5

86. Resistance-Nodulation-Cell Division (RND) TCDB:2.A.60.1.14
   Bicarbonate [cytoplasm] + Reduced Glutathione [cytoplasm] + Taurochenodeoxycholate [extracellular] <-> Bicarbonate [extracellular] + Reduced Glutathione [extracellular] + Taurochenodeoxycholate [cytoplasm]
   Genes: Slco1a5

87. Resistance-Nodulation-Cell Division (RND) TCDB:2.A.60.1.14
   Bicarbonate [cytoplasm] + Reduced Glutathione [cytoplasm] + Lithocholate [extracellular] <-> Bicarbonate [extracellular] + Reduced Glutathione [extracellular] + Lithocholate [cytoplasm]
   Genes: Slco1a5

88. Transport of Lithocholate, Active Transport
   H2O [cytoplasm] + ATP [cytoplasm] + Lithocholate [cytoplasm] -> ADP [cytoplasm] + H+ [cytoplasm] + Orthophosphate [cytoplasm] + Lithocholate [extracellular]
   Genes: Abcb11 or Abcc3

89. Resistance-Nodulation-Cell Division (RND) TCDB:2.A.60.1.14
   Bicarbonate [cytoplasm] + Glutathionyl-Leuc4 [cytoplasm] + Lithocholate [extracellular] -> Bicarbonate [extracellular] + Glutathionyl-Leuc4 [extracellular] + Lithocholate [cytoplasm]
   Genes: Slco1a5

90. Transport of Lithocholate, Sodium Symport
   Sodium [cytoplasm] + Lithocholate [cytoplasm] <-> Sodium [extracellular] + Lithocholate [extracellular]
   Genes: Slc10a1

91. Resistance-Nodulation-Cell Division (RND) TCDB:2.A.60.1.14
   Bicarbonate [cytoplasm] + 1-(S-Glutathionyl)-2,4-Dinitrobenzene [cytoplasm] + Lithocholate [extracellular] -> Bicarbonate [extracellular] + 1-(S-Glutathionyl)-2,4-Dinitrobenzene [extracellular] + Lithocholate [cytoplasm]
   Genes: Slco1a5

92. Dehydroepiandrosterone sulfate transport via bicarbonate countertransport
   Bicarbonate [cytoplasm] + 3Beta-Hydroxyandrost-5-En-17-One 3-Sulfate [extracellular] <-> Bicarbonate [extracellular] + 3Beta-Hydroxyandrost-5-En-17-One 3-Sulfate [cytoplasm]
   Genes: Slco2b1 or Slco1a5 or Slco1b2

93. Dheas intracellular transport
   3Beta-Hydroxyandrost-5-En-17-One 3-Sulfate [endoplasmic_reticulum] <-> 3Beta-Hydroxyandrost-5-En-17-One 3-Sulfate [cytoplasm]

94. Organic anion transporter 5 Utilized transport
   3Beta-Hydroxyandrost-5-En-17-One 3-Sulfate [extracellular] <-> 3Beta-Hydroxyandrost-5-En-17-One 3-Sulfate [cytoplasm]
   Genes: Slc22a27 or Slc22a19 or Slc22a26 or Slc22a29 or Slc22a30 or Slc22a28

95. Dhea Transport by ABCa11
   H2O [cytoplasm] + ATP [cytoplasm] + 3Beta-Hydroxyandrost-5-En-17-One 3-Sulfate [cytoplasm] -> ADP [cytoplasm] + H+ [cytoplasm] + Orthophosphate [cytoplasm] + 3Beta-Hydroxyandrost-5-En-17-One 3-Sulfate [extracellular]
   Genes: Abcc4

96. Resistance-Nodulation-Cell Division (RND) TCDB:2.A.60.1.5
   Bicarbonate [cytoplasm] + 3Beta-Hydroxyandrost-5-En-17-One 3-Sulfate [extracellular] + Glutathionyl-Leuc4 [cytoplasm] -> Bicarbonate [extracellular] + 3Beta-Hydroxyandrost-5-En-17-One 3-Sulfate [cytoplasm] + Glutathionyl-Leuc4 [extracellular]
   Genes: Slco2b1

97. Resistance-Nodulation-Cell Division (RND) TCDB:2.A.60.1.14
   Bicarbonate [extracellular] + Acetylcholine [cytoplasm] + Glutathionyl-Leuc4 [extracellular] -> Bicarbonate [cytoplasm] + Acetylcholine [extracellular] + Glutathionyl-Leuc4 [cytoplasm]
   Genes: Slco1a5

98. Resistance-Nodulation-Cell Division (RND) TCDB:2.A.60.1.14
   Bicarbonate [cytoplasm] + Taurocholic acid [extracellular] + Glutathionyl-Leuc4 [cytoplasm] -> Bicarbonate [extracellular] + Taurocholic acid [cytoplasm] + Glutathionyl-Leuc4 [extracellular]
   Genes: Slco1a5

99. Resistance-Nodulation-Cell Division (RND) TCDB:2.A.60.1.14
   Bicarbonate [extracellular] + Dopamine [cytoplasm] + Glutathionyl-Leuc4 [extracellular] -> Bicarbonate [cytoplasm] + Dopamine [extracellular] + Glutathionyl-Leuc4 [cytoplasm]
   Genes: Slco1a5

100. Resistance-Nodulation-Cell Division (RND) TCDB:2.A.60.1.14
   Bicarbonate [cytoplasm] + Taurochenodeoxycholate [extracellular] + Glutathionyl-Leuc4 [cytoplasm] -> Bicarbonate [extracellular] + Taurochenodeoxycholate [cytoplasm] + Glutathionyl-Leuc4 [extracellular]
   Genes: Slco1a5

101. Estradiol glucuronide transport via bicarbonate countertransport
   Bicarbonate [cytoplasm] + 17Beta-Estradiol 3-Glucosiduronic Acid [extracellular] <-> Bicarbonate [extracellular] + 17Beta-Estradiol 3-Glucosiduronic Acid [cytoplasm]
   Genes: Slco1b2 or Slco4a1 or Slco2b1 or Slco1a5 or Slco1c1

102. 17-beta-D-glucuronide transport (ATP-dependent)
   H2O [cytoplasm] + ATP [cytoplasm] + 17Beta-Estradiol 3-Glucosiduronic Acid [cytoplasm] -> ADP [cytoplasm] + H+ [cytoplasm] + Orthophosphate [cytoplasm] + 17Beta-Estradiol 3-Glucosiduronic Acid [extracellular]
   Genes: Abcc4

103. 17Beta-Estradiol 3-Glucosiduronic Acid Transport by ABCa8
   H2O [cytoplasm] + ATP [cytoplasm] + 17Beta-Estradiol 3-Glucosiduronic Acid [extracellular] -> ADP [cytoplasm] + H+ [cytoplasm] + Orthophosphate [cytoplasm] + 17Beta-Estradiol 3-Glucosiduronic Acid [cytoplasm]
   Genes: Abca8b

104. Estrone 3-sulfate transport via bicarbonate countertransport
   Bicarbonate [cytoplasm] + Estrone 3-Sulfate [extracellular] <-> Bicarbonate [extracellular] + Estrone 3-Sulfate [cytoplasm]
   Genes: Slco2b1 or Slco1c1 or Slco1a5 or Slco3a1 or Slco4a1 or Slco1b2

105. Organic anion transporter 5 Utilized transport
   Estrone 3-Sulfate [extracellular] <-> Estrone 3-Sulfate [cytoplasm]
   Genes: Slc22a27 or Slc22a19 or Slc22a26 or Slc22a29 or Slc22a30 or Slc22a28

106. Estrone-Sulphate Transport by ABCa11
   H2O [cytoplasm] + ATP [cytoplasm] + Estrone 3-Sulfate [cytoplasm] -> ADP [cytoplasm] + H+ [cytoplasm] + Orthophosphate [cytoplasm] + Estrone 3-Sulfate [extracellular]
   Genes: Abcc4

107. Estrone-3-sulfate transport via sodium cotransport
   2 Sodium [extracellular] + Estrone 3-Sulfate [extracellular] -> 2 Sodium [cytoplasm] + Estrone 3-Sulfate [cytoplasm]
   Genes: Slc10a1

108. Resistance-Nodulation-Cell Division (RND) TCDB:2.A.60.1.5
   Bicarbonate [cytoplasm] + Estrone 3-Sulfate [extracellular] + Glutathionyl-Leuc4 [cytoplasm] -> Bicarbonate [extracellular] + Estrone 3-Sulfate [cytoplasm] + Glutathionyl-Leuc4 [extracellular]
   Genes: Slco2b1

109. Leukotriene C4 transport via bicarbonate countertransport
   Bicarbonate [cytoplasm] + Leukotriene C4 [extracellular] <-> Bicarbonate [extracellular] + Leukotriene C4 [cytoplasm]
   Genes: Slco2b1 or Slco1b2

110. Prostaglandin transport via bicarbonate countertransport
   Bicarbonate [cytoplasm] + Prostaglandin D2 [extracellular] <-> Bicarbonate [extracellular] + Prostaglandin D2 [cytoplasm]
   Genes: Slco2a1

111. Prostaglandin transport via bicarbonate countertransport
   Bicarbonate [cytoplasm] + Prostaglandin E1 [extracellular] <-> Bicarbonate [extracellular] + Prostaglandin E1 [cytoplasm]
   Genes: Slco2a1

112. Prostaglandin transport via bicarbonate countertransport
   Bicarbonate [cytoplasm] + Prostaglandin E2 [extracellular] <-> Bicarbonate [extracellular] + Prostaglandin E2 [cytoplasm]
   Genes: Slco4a1 or Slco2a1 or Slco3a1 or Slco1a5

113. Taurocholate transport via bicarbonate countertransport
   Bicarbonate [cytoplasm] + Taurocholic acid [extracellular] <-> Bicarbonate [extracellular] + Taurocholic acid [cytoplasm]
   Genes: Slco4a1 or Slco1a5 or Slco1b2 or Slco2b1

114. T4 transport via bicarbonate countertransport
   Bicarbonate [cytoplasm] + L-Thyroxine [extracellular] <-> Bicarbonate [extracellular] + L-Thyroxine [cytoplasm]
   Genes: Slco1c1 or Slco1a5 or Slco4a1 or Slco2b1

115. T3 transport via bicarbonate countertransport
   Bicarbonate [cytoplasm] + 3,3,5-Triiodo-L-Thyronine [extracellular] <-> Bicarbonate [extracellular] + 3,3,5-Triiodo-L-Thyronine [cytoplasm]
   Genes: Slco1b2 or Slco4a1 or Slco2b1 or Slco1a5 or Slco1c1

116. Bicarbonate transport (Na/HCO3 2:1 cotransport)
   Bicarbonate [extracellular] + 2 Sodium [extracellular] -> Bicarbonate [cytoplasm] + 2 Sodium [cytoplasm]
   Genes: Slc4a5

117. Sulfate transport via bicarbonate countertransport
   2 Bicarbonate [cytoplasm] + Sulfate [extracellular] -> 2 Bicarbonate [extracellular] + Sulfate [cytoplasm]
   Genes: Slc26a7 or Slc26a9 or Slc26a2 or Slc26a8 or Slc26a11 or Slc26a1 or Slc26a3

118. Resistance-Nodulation-Cell Division (RND) TCDB:2.A.60.1.14
   Bicarbonate [cytoplasm] + Reduced Glutathione [cytoplasm] + Taurolithocholate [extracellular] <-> Bicarbonate [extracellular] + Reduced Glutathione [extracellular] + Taurolithocholate [cytoplasm]
   Genes: Slco1a5

119. Resistance-Nodulation-Cell Division (RND) TCDB:2.A.60.1.14
   Bicarbonate [cytoplasm] + Reduced Glutathione [cytoplasm] + Glycolithocholate [extracellular] <-> Bicarbonate [extracellular] + Reduced Glutathione [extracellular] + Glycolithocholate [cytoplasm]
   Genes: Slco1a5

120. Resistance-Nodulation-Cell Division (RND) TCDB:2.A.60.1.14
   Bicarbonate [cytoplasm] + Reduced Glutathione [cytoplasm] + Sulfoglycolithocholate [extracellular] <-> Bicarbonate [extracellular] + Reduced Glutathione [extracellular] + Sulfoglycolithocholate [cytoplasm]
   Genes: Slco1a5

121. Resistance-Nodulation-Cell Division (RND) TCDB:2.A.60.1.14
   Bicarbonate [cytoplasm] + Reduced Glutathione [cytoplasm] + Sulfotaurolithocholate [extracellular] <-> Bicarbonate [extracellular] + Reduced Glutathione [extracellular] + Sulfotaurolithocholate [cytoplasm]
   Genes: Slco1a5

122. Resistance-Nodulation-Cell Division (RND) TCDB:2.A.60.1.14
   Bicarbonate [cytoplasm] + Reduced Glutathione [cytoplasm] + L-Thyroxine [extracellular] <-> Bicarbonate [extracellular] + Reduced Glutathione [extracellular] + L-Thyroxine [cytoplasm]
   Genes: Slco1a5

123. Resistance-Nodulation-Cell Division (RND) TCDB:2.A.60.1.14
   Bicarbonate [cytoplasm] + Reduced Glutathione [cytoplasm] + 3,3,5-Triiodo-L-Thyronine [extracellular] <-> Bicarbonate [extracellular] + Reduced Glutathione [extracellular] + 3,3,5-Triiodo-L-Thyronine [cytoplasm]
   Genes: Slco1a5

124. Resistance-Nodulation-Cell Division (RND) TCDB:2.A.60.1.14
   Bicarbonate [cytoplasm] + Reduced Glutathione [cytoplasm] + 3,3',5'-Triiodothyronine [extracellular] <-> Bicarbonate [extracellular] + Reduced Glutathione [extracellular] + 3,3',5'-Triiodothyronine [cytoplasm]
   Genes: Slco1a5

125. Organic anion transporter 5 Utilized transport
   3,3',5'-Triiodothyronine [extracellular] <-> 3,3',5'-Triiodothyronine [cytoplasm]
   Genes: Slc22a27 or Slc22a19 or Slc22a26 or Slc22a29 or Slc22a30 or Slc22a28

126. Resistance-Nodulation-Cell Division (RND) TCDB:2.A.60.1.14
   Bicarbonate [cytoplasm] + Reduced Glutathione [cytoplasm] + Prostaglandin E2 [extracellular] <-> Bicarbonate [extracellular] + Prostaglandin E2 [cytoplasm] + Reduced Glutathione [extracellular]
   Genes: Slco1a5

127. Resistance-Nodulation-Cell Division (RND) TCDB:2.A.60.1.5
   Bicarbonate [cytoplasm] + Reduced Glutathione [cytoplasm] + Leukotriene C4 [extracellular] <-> Bicarbonate [extracellular] + Reduced Glutathione [extracellular] + Leukotriene C4 [cytoplasm]
   Genes: Slco2b1

128. Resistance-Nodulation-Cell Division (RND) TCDB:2.A.60.1.5
   Bicarbonate [cytoplasm] + Reduced Glutathione [cytoplasm] + 9S,11,15S-Trihydroxy-Thromboxa-5Z,13E-Dien-1-Oic Acid [extracellular] <-> Bicarbonate [extracellular] + Reduced Glutathione [extracellular] + 9S,11,15S-Trihydroxy-Thromboxa-5Z,13E-Dien-1-Oic Acid [cytoplasm]
   Genes: Slco2b1

129. Organic anion transporter 5 Utilized transport
   9S,11,15S-Trihydroxy-Thromboxa-5Z,13E-Dien-1-Oic Acid [extracellular] <-> 9S,11,15S-Trihydroxy-Thromboxa-5Z,13E-Dien-1-Oic Acid [cytoplasm]
   Genes: Slc22a27 or Slc22a19 or Slc22a26 or Slc22a29 or Slc22a30 or Slc22a28

130. Resistance-Nodulation-Cell Division (RND) TCDB:2.A.60.1.5
   Bicarbonate [cytoplasm] + Reduced Glutathione [cytoplasm] + Leukotriene E4 [extracellular] <-> Bicarbonate [extracellular] + Reduced Glutathione [extracellular] + Leukotriene E4 [cytoplasm]
   Genes: Slco2b1

131. Resistance-Nodulation-Cell Division (RND) TCDB:2.A.60.1.14
   Bicarbonate [cytoplasm] + Reduced Glutathione [cytoplasm] + Histamine [extracellular] <-> Bicarbonate [extracellular] + Reduced Glutathione [extracellular] + Histamine [cytoplasm]
   Genes: Slco1a5

132. Resistance-Nodulation-Cell Division (RND) TCDB:2.A.60.1.14
   Bicarbonate [cytoplasm] + Reduced Glutathione [cytoplasm] + Norepinephrine [extracellular] <-> Bicarbonate [extracellular] + Norepinephrine [cytoplasm] + Reduced Glutathione [extracellular]
   Genes: Slco1a5

133. Resistance-Nodulation-Cell Division (RND) TCDB:2.A.60.1.14
   Bicarbonate [cytoplasm] + Reduced Glutathione [cytoplasm] + Serotonin [extracellular] <-> Bicarbonate [extracellular] + Serotonin [cytoplasm] + Reduced Glutathione [extracellular]
   Genes: Slco1a5

134. Resistance-Nodulation-Cell Division (RND) TCDB:2.A.60.1.14
   Bicarbonate [cytoplasm] + Acetylcholine [extracellular] + Reduced Glutathione [cytoplasm] <-> Bicarbonate [extracellular] + Acetylcholine [cytoplasm] + Reduced Glutathione [extracellular]
   Genes: Slco1a5

135. Acetylcholine Secretion via Secretory Vesicle (ATP Driven)
   H2O [cytoplasm] + ATP [cytoplasm] + Acetylcholine [cytoplasm] -> ADP [cytoplasm] + H+ [cytoplasm] + Orthophosphate [cytoplasm] + Acetylcholine [extracellular]
   Genes: Slc18a3

136. Major Facilitator(MFS) TCDB:2.A.1.19.1
   Acetylcholine [extracellular] <-> Acetylcholine [cytoplasm]
   Genes: Slc22a1

137. Resistance-Nodulation-Cell Division (RND) TCDB:2.A.60.1.14
   Bicarbonate [extracellular] + Acetylcholine [cytoplasm] + S-Glutathionyl-Ethacrynic-Acid [extracellular] -> Bicarbonate [cytoplasm] + Acetylcholine [extracellular] + S-Glutathionyl-Ethacrynic-Acid [cytoplasm]
   Genes: Slco1a5

138. ATP-Binding Cassette (ABC) Tcdb:3.A.1.208.15
   H2O [cytoplasm] + ATP [cytoplasm] + S-Glutathionyl-Ethacrynic-Acid [cytoplasm] -> ADP [cytoplasm] + H+ [cytoplasm] + Orthophosphate [cytoplasm] + S-Glutathionyl-Ethacrynic-Acid [extracellular]
   Genes: Abcc5

139. Resistance-Nodulation-Cell Division (RND) TCDB:2.A.60.1.14
   Bicarbonate [extracellular] + Histamine [cytoplasm] + S-Glutathionyl-Ethacrynic-Acid [extracellular] -> Bicarbonate [cytoplasm] + Histamine [extracellular] + S-Glutathionyl-Ethacrynic-Acid [cytoplasm]
   Genes: Slco1a5

140. Resistance-Nodulation-Cell Division (RND) TCDB:2.A.60.1.14
   Bicarbonate [cytoplasm] + Cholate [extracellular] + S-Glutathionyl-Ethacrynic-Acid [cytoplasm] -> Bicarbonate [extracellular] + Cholate [cytoplasm] + S-Glutathionyl-Ethacrynic-Acid [extracellular]
   Genes: Slco1a5

141. Resistance-Nodulation-Cell Division (RND) TCDB:2.A.60.1.14
   Bicarbonate [extracellular] + Norepinephrine [cytoplasm] + S-Glutathionyl-Ethacrynic-Acid [extracellular] -> Bicarbonate [cytoplasm] + Norepinephrine [extracellular] + S-Glutathionyl-Ethacrynic-Acid [cytoplasm]
   Genes: Slco1a5

142. Resistance-Nodulation-Cell Division (RND) TCDB:2.A.60.1.14
   Bicarbonate [cytoplasm] + Glycocholate [extracellular] + S-Glutathionyl-Ethacrynic-Acid [cytoplasm] -> Bicarbonate [extracellular] + Glycocholate [cytoplasm] + S-Glutathionyl-Ethacrynic-Acid [extracellular]
   Genes: Slco1a5

143. Resistance-Nodulation-Cell Division (RND) TCDB:2.A.60.1.14
   Bicarbonate [extracellular] + Serotonin [cytoplasm] + S-Glutathionyl-Ethacrynic-Acid [extracellular] -> Bicarbonate [cytoplasm] + Serotonin [extracellular] + S-Glutathionyl-Ethacrynic-Acid [cytoplasm]
   Genes: Slco1a5

144. Resistance-Nodulation-Cell Division (RND) TCDB:2.A.60.1.14
   Bicarbonate [cytoplasm] + Chenodeoxycholate [extracellular] + S-Glutathionyl-Ethacrynic-Acid [cytoplasm] -> Bicarbonate [extracellular] + Chenodeoxycholate [cytoplasm] + S-Glutathionyl-Ethacrynic-Acid [extracellular]
   Genes: Slco1a5

145. Resistance-Nodulation-Cell Division (RND) TCDB:2.A.60.1.14
   Bicarbonate [extracellular] + Dopamine [cytoplasm] + S-Glutathionyl-Ethacrynic-Acid [extracellular] -> Bicarbonate [cytoplasm] + Dopamine [extracellular] + S-Glutathionyl-Ethacrynic-Acid [cytoplasm]
   Genes: Slco1a5

146. Resistance-Nodulation-Cell Division (RND) TCDB:2.A.60.1.14
   Bicarbonate [cytoplasm] + Taurocholic acid [extracellular] + S-Glutathionyl-Ethacrynic-Acid [cytoplasm] -> Bicarbonate [extracellular] + Taurocholic acid [cytoplasm] + S-Glutathionyl-Ethacrynic-Acid [extracellular]
   Genes: Slco1a5

147. Resistance-Nodulation-Cell Division (RND) TCDB:2.A.60.1.14
   Bicarbonate [cytoplasm] + Reduced Glutathione [cytoplasm] + Dopamine [extracellular] <-> Bicarbonate [extracellular] + Dopamine [cytoplasm] + Reduced Glutathione [extracellular]
   Genes: Slco1a5

148. DOPAt4 LPAREN 2 RPAREN r
   2 Sodium [extracellular] + Dopamine [extracellular] <-> 2 Sodium [cytoplasm] + Dopamine [cytoplasm]
   Genes: Slc6a2 or Slc6a3

149. Dopamine uniport
   Dopamine [extracellular] <-> Dopamine [cytoplasm]
   Genes: Slc22a3 or Slc22a2 or Slc22a5

150. Secretion of Dopamine via Secretory Vesicle (ATP Driven)
   H2O [cytoplasm] + ATP [cytoplasm] + Dopamine [cytoplasm] -> ADP [cytoplasm] + H+ [cytoplasm] + Orthophosphate [cytoplasm] + Dopamine [extracellular]
   Genes: Slc18a1 or Slc18a2

151. Dopa Transport by Ent4
   H+ [extracellular] + Dopamine [extracellular] <-> H+ [cytoplasm] + Dopamine [cytoplasm]
   Genes: Slc29a4

152. HMR 9614
   Sodium [extracellular] + Dopamine [extracellular] -> Sodium [cytoplasm] + Dopamine [cytoplasm]
   Genes: Slc6a3